One subsystem of SRR22360833_bin.13 (ParkinsonLab/Chicken_microbiome), a genome-scale metabolic model of an organism or community that the file does not name: 15 reactions and 2 genes.

reaction | equation | compartment | EC | gene rule | PMID
Adenosine:phosphate alpha-D-ribosyltransferase | Phosphate + Adenosine <-> Adenine + Ribose 1-phosphate | cytosol | 2.4.2.1 | k141_193792_6334_5552 | -
Deoxyadenosine:orthophosphate ribosyltransferase | Phosphate + Deoxyadenosine <-> Adenine + deoxyribose-1-phosphate | cytosol | 2.4.2.1 | k141_193792_6334_5552 | -
Deoxyguanosine:orthophosphate ribosyltransferase | Phosphate + Deoxyguanosine <-> Guanine + deoxyribose-1-phosphate | cytosol | 2.4.2.1 | k141_193792_6334_5552 | -
guanosine:phosphate alpha-D-ribosyltransferase | Phosphate + Guanosine <-> Ribose 1-phosphate + Guanine | cytosol | 2.4.2.1 | k141_193792_6334_5552 | -
inosine:phosphate alpha-D-ribosyltransferase | Phosphate + Inosine <-> Ribose 1-phosphate + HYXN | cytosol | 2.4.2.1 | k141_193792_6334_5552 | -
Deoxyinosine:orthophosphate ribosyltransferase | Phosphate + Deoxyinosine <-> HYXN + deoxyribose-1-phosphate | cytosol | 2.4.2.1 | k141_193792_6334_5552 | -
deoxyuridine:orthophosphate 2-deoxy-D-ribosyltransferase | Phosphate + Deoxyuridine <-> Uracil + deoxyribose-1-phosphate | cytosol | 2.4.2.1 | k141_193792_6334_5552 | -
purine-nucleoside:phosphate ribosyltransferase | Phosphate + Nebularine <-> Ribose 1-phosphate + Purine | cytosol | 2.4.2.1 | k141_193792_6334_5552 | -
1,2-Ethanediol:NAD+ oxidoreductase | NAD + 1,2-Ethanediol <-> H+ + NADH + Glycolaldehyde | cytosol | 1.1.1.77 | k141_169840_820_1959 | -
Propane-1,2-diol:NAD+ oxidoreductase | NAD + 1,2-Propanediol <-> H+ + NADH + L-Lactaldehyde | cytosol | 1.1.1.77 | k141_169840_820_1959 | -
(S)-Propane-1,2-diol:NAD+ oxidoreductase | NAD + (2S)-propane-1,2-diol <-> H+ + NADH + L-Lactaldehyde | cytosol | 1.1.1.77 | k141_169840_820_1959 | -
N-Ribosylnicotinamide:orthophosphate ribosyltransferase | Phosphate + N-Ribosylnicotinamide -> H+ + Ribose 1-phosphate + Nicotinamide | cytosol | 2.4.2.1 | k141_193792_6334_5552 | -
Nicotinate D-ribonucleoside:orthophosphate ribosyltransferase | Phosphate + Nicotinate D-ribonucleoside -> H+ + Ribose 1-phosphate + Niacin | cytosol | 2.4.2.1 | k141_193792_6334_5552 | -
Xanthosine:orthophosphate ribosyltransferase | Phosphate + Xanthosine -> Ribose 1-phosphate + XAN | cytosol | 2.4.2.1 | k141_193792_6334_5552 | -
(R)-Propane-1,2-diol:NAD+ oxidoreductase | NAD + (R)-1,2-Propanediol <-> H+ + NADH + D-Lactaldehyde | cytosol | 1.1.1.77 | k141_169840_820_1959 | -

Subsystem: PWY-8440